Reactions with no subsystem in Escherichia coli str. K-12 substr. MG1655
Subsystem of Ec_iAF1260 (abdoudesouki/ccFBApy), a genome-scale metabolic model of Escherichia coli str. K-12 substr. MG1655. It holds 19 reactions and 19 genes.

1. aldehyde dehydrogenase phenylacetaldehyde NAD (R_ALDD19x)
   H2O + NAD+ + Phenylacetaldehyde -> 2 H + Nicotinamide adenine dinucleotide reduced + Phenylacetic acid  (cytosol)
   Genes: feaB

2. DsbCglutathione thiotransferase (R_DSBCGT)
   protein disulfide isomerase II oxidized + 2 Reduced glutathione -> protein disulfide isomerase II reduced + Oxidized glutathione  (periplasm)
   Genes: dsbC

3. DsbD reductase (R_DSBDR)
   fused thioldisulfide interchange protein oxidized + Reduced thioredoxin -> fused thioldisulfide interchange protein reduced + Oxidized thioredoxin  (cytosol)
   Genes: (dsbD and trxA) or (dsbD and trxC)

4. DsbGglutathione thiotransferase (R_DSBGGT)
   2 Reduced glutathione + periplasmic disulfide isomerasethiol disulphide oxidase oxidized -> Oxidized glutathione + periplasmic disulfide isomerasethiol disulphide oxidase reduced  (periplasm)
   Genes: dsbG

5. flavodoxin reductase NADPH (R_FLDR), EC 1.19.1.1, 1.19.1.
   H + Nicotinamide adenine dinucleotide phosphate reduced + flavodoxin oxidized -> NADP+ + flavodoxin reduced  (cytosol)
   Genes: (fldA and fpr) or (fldB and fpr)

6. glutaredoxin reductase (R_GRXR), EC 1.8.4.2
   2 Reduced glutathione + glutaredoxin oxidized -> Oxidized glutathione + glutaredoxin reduced  (cytosol)
   Genes: grxC or grxA or grxD or grxB

7. 3 ketoacyl CoA thiolase (R_KAT2)
   CoA + 3 Oxohexanoyl CoA -> Acetyl CoA + Butanoyl CoA  (cytosol)
   Genes: fadA or fadI

8. 3 ketoacyl CoA thiolase (R_KAT3)
   CoA + 3 Oxooctanoyl CoA -> Acetyl CoA + Hexanoyl CoA n C60CoA  (cytosol)
   Genes: fadI or fadA

9. 3 ketoacyl CoA thiolase (R_KAT4)
   CoA + 3 Oxodecanoyl CoA -> Acetyl CoA + Octanoyl CoA n C80CoA  (cytosol)
   Genes: fadI or fadA

10. 3 ketoacyl CoA thiolase (R_KAT5)
   CoA + 3 Oxododecanoyl CoA -> Acetyl CoA + Decanoyl CoA n C100CoA  (cytosol)
   Genes: fadI or fadA

11. 3 ketoacyl CoA thiolase (R_KAT6)
   CoA + 3 Oxotetradecanoyl CoA -> Acetyl CoA + Dodecanoyl CoA n C120CoA  (cytosol)
   Genes: fadA or fadI

12. 3 ketoacyl CoA thiolase (R_KAT7)
   CoA + 3 Oxohexadecanoyl CoA -> Acetyl CoA + Tetradecanoyl CoA n C140CoA  (cytosol)
   Genes: fadA or fadI

13. 3 ketoacyl CoA thiolase (R_KAT8)
   CoA + 3 Oxooctadecanoyl CoA -> Acetyl CoA + Palmitoyl CoA n C160CoA  (cytosol)
   Genes: fadA or fadI

14. Octadecenoyl coa cis trans isomerization (R_ODECOAI)
   Octadecenoyl CoA n C181CoA -> trans Octadec 2 enoyl CoA  (cytosol)
   Genes: fadB

15. Phosphonate hydrogenase periplasm (R_PPTHpp)
   H2O + Phosphonate -> Phosphate + H2  (periplasm)
   Genes: phoA

16. superoxide dismutase (R_SPODMpp), EC 1.15.1.1
   2 H + 2 Superoxide anion -> O2 + Hydrogen peroxide  (periplasm)
   Genes: sodC Closed in the default model.

17. tetradecenoyl coa cis trans isomerization (R_TDECOAI)
   Tetradecenoyl CoA n C141CoA -> trans Tetradec 2 enoyl CoA  (cytosol)
   Genes: fadB

18. Valine pyruvate aminotransferase (R_VPAMT)
   L Alanine + 3 Methyl 2 oxobutanoate -> Pyruvate + L Valine  (cytosol)
   Genes: avtA

19. E coli biomass objective function iAF1260 core with 5981 GAM estimate (R_Ec_biomass_iAF1260_core_59p81M)
   59.984 ATP [cytosol] + 54.462 H2O [cytosol] + 0.02233 phosphatidylethanolamine dihexadecanoyl n C160 [cytosol] + 0.02632 phosphatidylethanolamine dihexadec 9enoyl n C161 [cytosol] + 0.001831 NAD+ [cytosol] + 0.000447 NADP+ [cytosol] + 0.011843 Ammonium [cytosol] + 0.2632 L Glutamate [cytosol] + 0.000576 CoA [cytosol] + 0.2151 GTP [cytosol] + 0.000223 FAD [cytosol] + 0.000223 S Adenosyl L methionine [cytosol] + 0.2632 L Glutamine [cytosol] + 0.2411 L Aspartate [cytosol] + 0.000223 10 Formyltetrahydrofolate [cytosol] + 0.000223 5 6 7 8 Tetrahydrofolate [cytosol] + 0.5137 L Alanine [cytosol] + 0.000223 Pyridoxal 5 phosphate [cytosol] + 0.04148 phosphatidylethanolamine dihexadecanoyl n C160 [periplasm] + 0.09158 L Cysteine [cytosol] + 0.6126 Glycine [cytosol] + 0.2211 L Proline [cytosol] + 0.007106 Fe2 [cytosol] + 0.000223 Riboflavin [cytosol] + 0.2958 L Arginine [cytosol] + 0.2411 L Asparagine [cytosol] + 0.1537 L Methionine [cytosol] + 0.004737 Calcium [cytosol] + 0.3432 L Lysine [cytosol] + 0.004737 Chloride [cytosol] + 0.003158 Co2 [cytosol] + 0.1441 UTP [cytosol] + 0.1335 CTP [cytosol] + 0.003158 Cu2 [cytosol] + 0.02617 dATP [cytosol] + 0.02702 dCTP [cytosol] + 0.2158 L Serine [cytosol] + 0.007106 Fe3 [cytosol] + 0.01945 KDO 2 lipid IV A [extracellular] + 0.000223 2 Octaprenyl 6 hydroxyphenol [cytosol] + 0.02702 dGTP [cytosol] + 0.02617 dTTP [cytosol] + 0.09474 L Histidine [cytosol] + 0.2905 L Isoleucine [cytosol] + 0.1776 potassium [cytosol] + 0.4505 L Leucine [cytosol] + 0.007895 magnesium [cytosol] + 0.000223 5 10 Methylenetetrahydrofolate [cytosol] + 0.003158 Mn2 [cytosol] + 0.003158 Molybdate [cytosol] + 0.1759 L Phenylalanine [cytosol] + 0.000223 Protoheme [cytosol] + 0.000223 Siroheme [cytosol] + 0.003948 Sulfate [cytosol] + 0.000223 Thiamine diphosphate [cytosol] + 0.2537 L Threonine [cytosol] + 0.05684 L Tryptophan [cytosol] + 0.1379 L Tyrosine [cytosol] + 5.5e-05 Undecaprenyl diphosphate [cytosol] + 0.4232 L Valine [cytosol] + 0.003158 Zinc [cytosol] + 0.01389 two disacharide linked murein units pentapeptide crosslinked tetrapeptide A2pm D ala middle of chain [periplasm] + 0.04889 phosphatidylethanolamine dihexadec 9enoyl n C161 [periplasm] -> 59.81 ADP [cytosol] + 59.81 H [cytosol] + 59.806 Phosphate [cytosol] + 0.7739 Diphosphate [cytosol]